A KEGG organism pathway
Organism: Macadamia integrifolia (macadamia nut) (Eukaryotes > Plants > Eudicots > Protea family)
Projected from a reference pathway through KEGG orthologs, so not all of it need apply to this organism.

## Reaction sequence 1
1. CO2 + D-Ribulose 1,5-bisphosphate => 3-Phospho-D-glycerate. D-Ribulose 1,5-bisphosphate + CO2 + H2O <=> 2 3-Phospho-D-glycerate (R00024, EC 4.1.1.39). Catalysed by ribulose-bisphosphate carboxylase large chain: rbcL (20832705); ribulose-bisphosphate carboxylase small chain: 122071988, 122088376.
2. 3-Phospho-D-glycerate <=> 3-Phospho-D-glyceroyl phosphate. ATP + 3-Phospho-D-glycerate <=> ADP + 3-Phospho-D-glyceroyl phosphate (R01512, EC 2.7.2.3). Catalysed by phosphoglycerate kinase: 122070477, 122070485, 122072791, 122077022, 122077249.
3. 3-Phospho-D-glyceroyl phosphate <=> D-Glyceraldehyde 3-phosphate. D-Glyceraldehyde 3-phosphate + Orthophosphate + NAD+ <=> 3-Phospho-D-glyceroyl phosphate + NADH + H+ (R01061, EC 1.2.1.12). Catalysed by glyceraldehyde 3-phosphate dehydrogenase (phosphorylating): 122060012, 122077035, 122082667, 122089453. Alternatively: D-Glyceraldehyde 3-phosphate + Orthophosphate + NADP+ <=> 3-Phospho-D-glyceroyl phosphate + NADPH + H+ (R01063, EC 1.2.1.13). Catalysed by glyceraldehyde-3-phosphate dehydrogenase (NADP+) (phosphorylating): 122077567, 122077761, 122083679.
4. D-Glyceraldehyde 3-phosphate <=> Glycerone phosphate (R01015, EC 5.3.1.1). Catalysed by triosephosphate isomerase (TIM): 122057238, 122074108, 122087648.
5. D-Glyceraldehyde 3-phosphate + Glycerone phosphate <=> D-Fructose 1,6-bisphosphate. D-Fructose 1,6-bisphosphate <=> Glycerone phosphate + D-Glyceraldehyde 3-phosphate (R01068, EC 4.1.2.13). Catalysed by fructose-bisphosphate aldolase, class I: 122065625, 122065989, 122066163, 122082385, 122083383, 122086949, 122088023, 122093714, 122094746.
6. D-Fructose 1,6-bisphosphate => D-Fructose 6-phosphate. D-Fructose 1,6-bisphosphate + H2O <=> D-Fructose 6-phosphate + Orthophosphate (R00762, EC 3.1.3.11). Catalysed by fructose-1,6-bisphosphatase I: 122057139, 122072756, 122086023, 122091621.
7. D-Fructose 6-phosphate + D-Glyceraldehyde 3-phosphate <=> D-Erythrose 4-phosphate + D-Xylulose 5-phosphate (R01067, EC 2.2.1.1). Catalysed by transketolase: 122057655, 122081854, 122089392, 122091121.
8. D-Erythrose 4-phosphate + Glycerone phosphate => Sedoheptulose 1,7-bisphosphate. Sedoheptulose 1,7-bisphosphate <=> Glycerone phosphate + D-Erythrose 4-phosphate (R01829, EC 4.1.2.13). Catalysed by fructose-bisphosphate aldolase, class I: 122065625, 122065989, 122066163, 122082385, 122083383, 122086949, 122088023, 122093714, 122094746.
9. From the product of step 7: D-Erythrose 4-phosphate + D-Fructose 6-phosphate <=> Sedoheptulose 7-phosphate + D-Glyceraldehyde 3-phosphate. Sedoheptulose 7-phosphate + D-Glyceraldehyde 3-phosphate <=> D-Erythrose 4-phosphate + D-Fructose 6-phosphate (R08575, EC 2.2.1.2). Catalysed by transaldolase: 122075749, 122080105, 122087114.
10. From the product of step 8: Sedoheptulose 1,7-bisphosphate => Sedoheptulose 7-phosphate. Sedoheptulose 1,7-bisphosphate + H2O <=> Sedoheptulose 7-phosphate + Orthophosphate (R01845, EC 3.1.3.37). Catalysed by sedoheptulose-bisphosphatase: 122071228.
11. Sedoheptulose 7-phosphate + D-Glyceraldehyde 3-phosphate <=> D-Ribose 5-phosphate + D-Xylulose 5-phosphate (R01641, EC 2.2.1.1). Catalysed by transketolase: 122057655, 122081854, 122089392, 122091121.
12. D-Ribose 5-phosphate <=> D-Ribulose 5-phosphate (R01056, EC 5.3.1.6). Catalysed by ribose 5-phosphate isomerase A: 122069309, 122075891, 122078424, 122080010, 122084135, 122090728, 122090753.
13. From the product of step 11: D-Xylulose 5-phosphate <=> D-Ribulose 5-phosphate. D-Ribulose 5-phosphate <=> D-Xylulose 5-phosphate (R01529, EC 5.1.3.1). Catalysed by ribulose-phosphate 3-epimerase: 122075329, 122090347.
14. D-Ribulose 5-phosphate => D-Ribulose 1,5-bisphosphate. ATP + D-Ribulose 5-phosphate <=> ADP + D-Ribulose 1,5-bisphosphate (R01523, EC 2.7.1.19). Catalysed by phosphoribulokinase: 122078927, 122081197.

## Reaction sequence 2
1. D-Ribulose 1,5-bisphosphate => 2-Phosphoglycolate + 3-Phospho-D-glycerate. D-Ribulose 1,5-bisphosphate + Oxygen <=> 3-Phospho-D-glycerate + 2-Phosphoglycolate (R03140, EC 4.1.1.39). Catalysed by ribulose-bisphosphate carboxylase large chain: rbcL; ribulose-bisphosphate carboxylase small chain: 122071988, 122088376.
2. 2-Phosphoglycolate => Glycolate. 2-Phosphoglycolate + H2O <=> Glycolate + Orthophosphate (R01334, EC 3.1.3.18). Catalysed by phosphoglycolate phosphatase: 122063984, 122093327.
3. Glycolate + Oxygen <=> Glyoxylate + Hydrogen peroxide (R00475, EC 1.1.3.15). Catalysed by (S)-2-hydroxy-acid oxidase: 122058802, 122070912, 122070913, 122092105, 122093142.
4. Hydrogen peroxide => Oxygen. 2 Hydrogen peroxide <=> Oxygen + 2 H2O (R00009, EC 1.11.1.6). Catalysed by catalase: 122064990, 122079418.
5. From the product of step 3: Glyoxylate + L-Glutamate => 2-Oxoglutarate + Glycine. Glycine + 2-Oxoglutarate <=> Glyoxylate + L-Glutamate (R00372, EC 2.6.1.4, 2.6.1.44). Catalysed by alanine-glyoxylate transaminase / (R)-3-amino-2-methylpropionate-pyruvate transaminase: 122081585, 122088751, 122089942; alanine-glyoxylate transaminase / serine-glyoxylate transaminase / serine-pyruvate transaminase: 122068028, 122078862; glutamate--glyoxylate aminotransferase: 122061852.
Alternative to step 5: Glyoxylate => Glycine. L-Alanine + Glyoxylate <=> Pyruvate + Glycine (R00369, EC 2.6.1.44). Catalysed by alanine-glyoxylate transaminase / (R)-3-amino-2-methylpropionate-pyruvate transaminase: 122081585, 122088751, 122089942; alanine-glyoxylate transaminase / serine-glyoxylate transaminase / serine-pyruvate transaminase: 122068028, 122078862; glutamate--glyoxylate aminotransferase: 122061852.
6. Glycine => L-Serine. 5,10-Methylenetetrahydrofolate + Glycine + H2O <=> Tetrahydrofolate + L-Serine (R00945, EC 2.1.2.1). Catalysed by glycine hydroxymethyltransferase: 122057455, 122059930, 122070397, 122073845, 122075490, 122084376, 122090732.
7. L-Serine + Glyoxylate <=> Hydroxypyruvate + Glycine (R00588, EC 2.6.1.45). Catalysed by alanine-glyoxylate transaminase / serine-glyoxylate transaminase / serine-pyruvate transaminase: 122068028, 122078862.
8. Hydroxypyruvate => D-Glycerate. D-Glycerate + NAD+ <=> Hydroxypyruvate + NADH + H+ (R01388, EC 1.1.1.29, 1.1.1.81). Catalysed by glycerate dehydrogenase: 122083152; glyoxylate/hydroxypyruvate reductase: 122085462, 122085986, 122086189, 122086796, 122086797, 122086968, 122087595, 122087596. Alternatively: D-Glycerate + NADP+ <=> Hydroxypyruvate + NADPH + H+ (R01392, EC 1.1.1.79, 1.1.1.81). Catalysed by glyoxylate/hydroxypyruvate reductase: 122085462, 122085986, 122086189, 122086796, 122086797, 122086968, 122087595, 122087596; glyoxylate/succinic semialdehyde reductase: 122083449, 122083688.
9. D-Glycerate => 3-Phospho-D-glycerate. ATP + D-Glycerate <=> ADP + 3-Phospho-D-glycerate (R01514, EC 2.7.1.31). Catalysed by D-glycerate 3-kinase: 122071157.
10. From the product of step 7: Glycine => Ammonia. Glycine + Tetrahydrofolate + NAD+ <=> 5,10-Methylenetetrahydrofolate + Ammonia + CO2 + NADH + H+ (R01221, EC 1.4.1.27). Catalysed by glycine cleavage system P protein (glycine dehydrogenase): 122083780; dihydrolipoyl dehydrogenase: 122058121, 122063315, 122070667, 122091408; glycine cleavage system T protein (aminomethyltransferase): 122059725; glycine cleavage system H protein: 122058930, 122065774.

## Reaction sequence 3
1. beta-D-Glucose 6-phosphate => D-Glucono-1,5-lactone 6-phosphate. beta-D-Glucose 6-phosphate + NADP+ <=> D-Glucono-1,5-lactone 6-phosphate + NADPH + H+ (R02736, EC 1.1.1.363, 1.1.1.49). Catalysed by glucose-6-phosphate 1-dehydrogenase: 122059112, 122075416, 122077084, 122078229, 122088261, 122092924, 122093627. Alternatively: beta-D-Glucose 6-phosphate + NAD+ <=> D-Glucono-1,5-lactone 6-phosphate + NADH + H+ (R10907, EC 1.1.1.363). Catalysed by glucose-6-phosphate 1-dehydrogenase: 122059112, 122075416, 122077084, 122078229, 122088261, 122092924, 122093627.
2. D-Glucono-1,5-lactone 6-phosphate => 6-Phospho-D-gluconate. D-Glucono-1,5-lactone 6-phosphate + H2O <=> 6-Phospho-D-gluconate (R02035, EC 3.1.1.31). Catalysed by 6-phosphogluconolactonase: 122059737, 122074790, 122075719, 122076325, 122077364, 122080115.
3. 6-Phospho-D-gluconate => D-Ribulose 5-phosphate. 6-Phospho-D-gluconate + NADP+ <=> D-Ribulose 5-phosphate + CO2 + NADPH + H+ (R01528, EC 1.1.1.44). Catalysed by 6-phosphogluconate dehydrogenase: 122058479, 122078990, 122087281. Alternatively: 6-Phospho-D-gluconate + NAD+ <=> D-Ribulose 5-phosphate + CO2 + NADH + H+ (R10221, EC 1.1.1.343). Catalysed by 6-phosphogluconate dehydrogenase: 122058479, 122078990, 122087281.
4. D-Ribulose 5-phosphate <=> D-Xylulose 5-phosphate. Reaction R01529 (122075329, 122090347), as in step 13 of reaction sequence 1.
5. From the product of step 3: D-Ribulose 5-phosphate <=> D-Ribose 5-phosphate. Reaction R01056 (122069309, 122075891, 122078424, 122080010, 122084135, 122090728, 122090753), as in step 12 of reaction sequence 1.
6. D-Ribose 5-phosphate + D-Xylulose 5-phosphate <=> Sedoheptulose 7-phosphate + D-Glyceraldehyde 3-phosphate. Reaction R01641 (122057655, 122081854, 122089392, 122091121), as in step 11 of reaction sequence 1.
7. Sedoheptulose 7-phosphate + D-Glyceraldehyde 3-phosphate <=> D-Erythrose 4-phosphate + D-Fructose 6-phosphate. Reaction R08575 (122075749, 122080105, 122087114), as in step 9 of reaction sequence 1.
8. D-Erythrose 4-phosphate + D-Xylulose 5-phosphate <=> D-Fructose 6-phosphate + D-Glyceraldehyde 3-phosphate. Reaction R01067 (122057655, 122081854, 122089392, 122091121), as in step 7 of reaction sequence 1.
9. D-Fructose 6-phosphate <=> alpha-D-Glucose 6-phosphate. alpha-D-Glucose 6-phosphate <=> D-Fructose 6-phosphate (R13199, EC 5.3.1.9). Catalysed by glucose-6-phosphate isomerase: 122076978, 122093592.
10. alpha-D-Glucose 6-phosphate <=> beta-D-Glucose 6-phosphate (R02739, EC 5.3.1.9). Catalysed by glucose-6-phosphate isomerase: 122076978, 122093592.

## Reaction sequence 4
1. alpha-D-Glucose => alpha-D-Glucose 6-phosphate. ATP + alpha-D-Glucose <=> ADP + alpha-D-Glucose 6-phosphate (R01786, EC 2.7.1.1). Catalysed by hexokinase: 122061862, 122062382, 122071888, 122075131, 122085002, 122089321.
2. alpha-D-Glucose 6-phosphate <=> D-Fructose 6-phosphate. Reaction R13199 (122076978, 122093592), as in step 9 of reaction sequence 3.
3. D-Fructose 6-phosphate => D-Fructose 1,6-bisphosphate. ATP + D-Fructose 6-phosphate <=> ADP + D-Fructose 1,6-bisphosphate (R00756, EC 2.7.1.11). Catalysed by 6-phosphofructokinase 1: 122059366, 122077189, 122084486, 122084774, 122086868, 122092114, 122092360, 122092673.
4. D-Fructose 1,6-bisphosphate <=> Glycerone phosphate + D-Glyceraldehyde 3-phosphate. Reaction R01068 (122065625, 122065989, 122066163, 122082385, 122083383, 122086949, 122088023, 122093714, 122094746), as in step 5 of reaction sequence 1.
5. Glycerone phosphate <=> D-Glyceraldehyde 3-phosphate. Reaction R01015 (122057238, 122074108, 122087648), as in step 4 of reaction sequence 1.
6. D-Glyceraldehyde 3-phosphate <=> 3-Phospho-D-glyceroyl phosphate. Reaction R01061 (122060012, 122077035, 122082667, 122089453), as in step 3 of reaction sequence 1. Alternatively: Reaction R01063 (122077567, 122077761, 122083679), as in step 3 of reaction sequence 1.
7. 3-Phospho-D-glyceroyl phosphate <=> 3-Phospho-D-glycerate. Reaction R01512 (122070477, 122070485, 122072791, 122077022, 122077249), as in step 2 of reaction sequence 1.
8. 3-Phospho-D-glycerate <=> 2-Phospho-D-glycerate. 2-Phospho-D-glycerate <=> 3-Phospho-D-glycerate (R01518, EC 5.4.2.11, 5.4.2.12). Catalysed by 2,3-bisphosphoglycerate-dependent phosphoglycerate mutase: 122073949, 122088231; 2,3-bisphosphoglycerate-independent phosphoglycerate mutase: 122057844; 2,3-bisphosphoglycerate-dependent phosphoglycerate mutase: 122072739.
9. 2-Phospho-D-glycerate <=> Phosphoenolpyruvate. 2-Phospho-D-glycerate <=> Phosphoenolpyruvate + H2O (R00658, EC 4.2.1.11). Catalysed by enolase 1/2/3: 122062365, 122071547, 122079421, 122079848, 122085954, 122089838.
10. Phosphoenolpyruvate => Pyruvate. ATP + Pyruvate <=> ADP + Phosphoenolpyruvate (R00200, EC 2.7.1.40). Catalysed by pyruvate kinase: 122058003, 122061900, 122062062, 122072307, 122077996, 122079294, 122080890, 122081904, 122084041, 122088569, 122089500, 122089614, 122089822, 122091676.

## Reaction sequence 5
1. Phosphoenolpyruvate => Oxaloacetate. Orthophosphate + Oxaloacetate <=> H2O + Phosphoenolpyruvate + CO2 (R00345, EC 4.1.1.31). Catalysed by phosphoenolpyruvate carboxylase: 122059564, 122064831, 122079882, 122088283.
2. Oxaloacetate <=> L-Aspartate. L-Aspartate + 2-Oxoglutarate <=> Oxaloacetate + L-Glutamate (R00355, EC 2.6.1.1). Catalysed by aspartate aminotransferase, cytoplasmic: 122061623; aspartate aminotransferase, mitochondrial: 122063455, 122066993.
3. L-Aspartate <=> Oxaloacetate. Reaction R00355 (122061623, 122063455, 122066993), as in step 2 of reaction sequence 5.
4. Oxaloacetate <=> (S)-Malate. (S)-Malate + NAD+ <=> Oxaloacetate + NADH + H+ (R00342, EC 1.1.1.37). Catalysed by malate dehydrogenase: 122081728, 122086045, 122088862; malate dehydrogenase: 122059616, 122059681, 122071089, 122084660, 122089263, 122092708.
5. (S)-Malate <=> Pyruvate. (S)-Malate + NAD+ <=> Pyruvate + CO2 + NADH + H+ (R00214, EC 1.1.1.39). Catalysed by malate dehydrogenase (decarboxylating): 122081858, 122082471, 122086646, 122086919.
6. Pyruvate <=> L-Alanine. L-Alanine + 2-Oxoglutarate <=> Pyruvate + L-Glutamate (R00258, EC 2.6.1.2). Catalysed by alanine transaminase: 122064080; glutamate--glyoxylate aminotransferase: 122061852.
7. L-Alanine <=> Pyruvate. Reaction R00258 (122064080, 122061852), as in step 6 of reaction sequence 5.
8. Pyruvate => Phosphoenolpyruvate. ATP + Pyruvate + Orthophosphate <=> AMP + Phosphoenolpyruvate + Diphosphate (R00206, EC 2.7.9.1). Catalysed by pyruvate, orthophosphate dikinase: 122088406.

## Reaction sequence 6
1. Oxaloacetate + Acetyl-CoA <=> Citrate. Citrate + CoA <=> Acetyl-CoA + H2O + Oxaloacetate (R00351, EC 2.3.3.1). Catalysed by citrate synthase: 122061916, 122069699.
2. Citrate => Isocitrate. Citrate <=> cis-Aconitate + H2O (R01325, EC 4.2.1.3). Catalysed by aconitate hydratase: 122080902, 122088916, 122094119. Then: Isocitrate <=> cis-Aconitate + H2O (R01900, EC 4.2.1.3). Catalysed by aconitate hydratase: 122080902, 122088916, 122094119. Alternatively: Citrate <=> Isocitrate (R01324, EC 4.2.1.3). Catalysed by aconitate hydratase: 122080902, 122088916, 122094119.
3. Isocitrate => 2-Oxoglutarate. Isocitrate + NADP+ <=> Oxalosuccinate + NADPH + H+ (R01899, EC 1.1.1.42). Catalysed by isocitrate dehydrogenase: 122080027, 122089123. Then: Oxalosuccinate <=> 2-Oxoglutarate + CO2 (R00268, EC 1.1.1.42). Catalysed by isocitrate dehydrogenase: 122080027, 122089123. Alternatively: Isocitrate + NADP+ <=> 2-Oxoglutarate + CO2 + NADPH + H+ (R00267, EC 1.1.1.42). Catalysed by isocitrate dehydrogenase: 122080027, 122089123. Alternatively: Isocitrate + NAD+ <=> 2-Oxoglutarate + CO2 + NADH + H+ (R00709, EC 1.1.1.41). Catalysed by isocitrate dehydrogenase (NAD+): 122062451, 122087641, 122089084, 122094688.

## Reaction sequence 7
1. Acetyl-CoA + Oxaloacetate <=> Citrate. Reaction R00351 (122061916, 122069699), as in step 1 of reaction sequence 6.
2. Citrate => cis-Aconitate. Reaction R01325 (122080902, 122088916, 122094119), as in step 2 of reaction sequence 6.
3. cis-Aconitate => Isocitrate. Reaction R01900 (122080902, 122088916, 122094119), as in step 2 of reaction sequence 6.
4. Isocitrate => Glyoxylate. Isocitrate <=> Succinate + Glyoxylate (R00479, EC 4.1.3.1). Catalysed by isocitrate/methylisocitrate lyase: 122078992, 122078993.
5. Acetyl-CoA + Glyoxylate <=> (S)-Malate. (S)-Malate + CoA <=> Acetyl-CoA + H2O + Glyoxylate (R00472, EC 2.3.3.9). Catalysed by malate synthase: 122058416.
6. (S)-Malate <=> Oxaloacetate. Reaction R00342 (122081728, 122086045, 122088862, 122059616, 122059681, 122071089, 122084660, 122089263, 122092708), as in step 4 of reaction sequence 5.

## Reaction sequence 8
1. Phosphoenolpyruvate => Oxaloacetate. Reaction R00345 (122059564, 122064831, 122079882, 122088283), as in step 1 of reaction sequence 5.
2. Oxaloacetate <=> (S)-Malate. (S)-Malate + NADP+ <=> Oxaloacetate + NADPH + H+ (R00343, EC 1.1.1.82). Catalysed by malate dehydrogenase (NADP+): 122074587, 122081181.
3. (S)-Malate <=> Pyruvate + CO2. (S)-Malate + NADP+ <=> Pyruvate + CO2 + NADPH + H+ (R00216, EC 1.1.1.40). Catalysed by malate dehydrogenase (oxaloacetate-decarboxylating)(NADP+): 122065376, 122069049.
4. Pyruvate => Phosphoenolpyruvate. Reaction R00206 (122088406), as in step 8 of reaction sequence 5.

## Reaction sequence 9
1. Glycine + Lipoylprotein <=> [Protein]-S8-aminomethyldihydrolipoyllysine + CO2 (R03425, EC 1.4.4.2). Catalysed by glycine cleavage system P protein (glycine dehydrogenase): 122083780.
2. [Protein]-S8-aminomethyldihydrolipoyllysine + Tetrahydrofolate <=> Dihydrolipoylprotein + 5,10-Methylenetetrahydrofolate + Ammonia (R04125, EC 2.1.2.10). Catalysed by glycine cleavage system T protein (aminomethyltransferase): 122059725.
3. Dihydrolipoylprotein => Lipoylprotein. Dihydrolipoylprotein + NAD+ <=> Lipoylprotein + NADH + H+ (R03815, EC 1.8.1.4). Catalysed by dihydrolipoyl dehydrogenase: 122058121, 122063315, 122070667, 122091408.
4. From the substrate of step 2: Glycine + Tetrahydrofolate => Ammonia + 5,10-Methylenetetrahydrofolate. Reaction R01221 (122083780, 122058121, 122063315, 122070667, 122091408, 122059725, 122058930, 122065774), as in step 10 of reaction sequence 2.

## Reaction sequence 10
1. 3-Phospho-D-glycerate => 3-Phosphonooxypyruvate. 3-Phospho-D-glycerate + NAD+ <=> 3-Phosphonooxypyruvate + NADH + H+ (R01513, EC 1.1.1.95). Catalysed by D-3-phosphoglycerate dehydrogenase / 2-oxoglutarate reductase: 122068379, 122068815, 122074534, 122079981, 122084425.
2. 3-Phosphonooxypyruvate => O-Phospho-L-serine. O-Phospho-L-serine + 2-Oxoglutarate <=> 3-Phosphonooxypyruvate + L-Glutamate (R04173, EC 2.6.1.52). Catalysed by phosphoserine aminotransferase: 122087626.
3. O-Phospho-L-serine => L-Serine. O-Phospho-L-serine + H2O <=> L-Serine + Orthophosphate (R00582, EC 3.1.3.3). Catalysed by phosphoserine phosphatase: 122092102.

## Reaction sequence 11
1. L-Serine => O-Acetyl-L-serine. L-Serine + Acetyl-CoA <=> O-Acetyl-L-serine + CoA (R00586, EC 2.3.1.30). Catalysed by serine O-acetyltransferase: 122058058, 122059292, 122078533, 122083289, 122092781.
2. O-Acetyl-L-serine + Hydrogen sulfide => L-Cysteine. O-Acetyl-L-serine + Hydrogen sulfide <=> L-Cysteine + Acetate (R00897, EC 2.5.1.47). Catalysed by cysteine synthase: 122089975, 122092054, 122093167, 122094268; L-3-cyanoalanine synthase/ cysteine synthase: 122066723, 122075314, 122075315.

## Reaction sequence 12
1. Acetyl-CoA + Oxaloacetate <=> Citrate. Reaction R00351 (122061916, 122069699), as in step 1 of reaction sequence 6.
2. Citrate => Isocitrate. Reaction R01325 (122080902, 122088916, 122094119), as in step 2 of reaction sequence 6. Then: Reaction R01900 (122080902, 122088916, 122094119), as in step 2 of reaction sequence 6. Alternatively: Reaction R01324 (122080902, 122088916, 122094119), as in step 2 of reaction sequence 6.
3. Isocitrate => 2-Oxoglutarate. Reaction R01899 (122080027, 122089123), as in step 3 of reaction sequence 6. Then: Reaction R00268 (122080027, 122089123), as in step 3 of reaction sequence 6. Alternatively: Reaction R00267 (122080027, 122089123), as in step 3 of reaction sequence 6. Alternatively: Reaction R00709 (122062451, 122087641, 122089084, 122094688), as in step 3 of reaction sequence 6.
4. 2-Oxoglutarate + Enzyme N6-(lipoyl)lysine => [Dihydrolipoyllysine-residue succinyltransferase] S-succinyldihydrolipoyllysine. 2-Oxoglutarate + Thiamin diphosphate <=> 3-Carboxy-1-hydroxypropyl-ThPP + CO2 (R00621, EC 1.2.4.2). Catalysed by 2-oxoglutarate dehydrogenase E1 component: 122060228, 122086022. Then: 3-Carboxy-1-hydroxypropyl-ThPP + Enzyme N6-(lipoyl)lysine <=> [Dihydrolipoyllysine-residue succinyltransferase] S-succinyldihydrolipoyllysine + Thiamin diphosphate (R03316, EC 1.2.4.2). Catalysed by 2-oxoglutarate dehydrogenase E1 component: 122060228, 122086022. Alternatively: 2-Oxoglutarate + Enzyme N6-(lipoyl)lysine <=> [Dihydrolipoyllysine-residue succinyltransferase] S-succinyldihydrolipoyllysine + CO2 (R01700, EC 1.2.4.2). Catalysed by 2-oxoglutarate dehydrogenase E1 component: 122060228, 122086022.
5. [Dihydrolipoyllysine-residue succinyltransferase] S-succinyldihydrolipoyllysine => Succinyl-CoA + Enzyme N6-(dihydrolipoyl)lysine. Succinyl-CoA + Enzyme N6-(dihydrolipoyl)lysine <=> CoA + [Dihydrolipoyllysine-residue succinyltransferase] S-succinyldihydrolipoyllysine (R02570, EC 2.3.1.61). Catalysed by 2-oxoglutarate dehydrogenase E2 component (dihydrolipoamide succinyltransferase): 122056957, 122059646.
6. Enzyme N6-(dihydrolipoyl)lysine => Enzyme N6-(lipoyl)lysine. Enzyme N6-(dihydrolipoyl)lysine + NAD+ <=> Enzyme N6-(lipoyl)lysine + NADH + H+ (R07618, EC 1.8.1.4). Catalysed by dihydrolipoyl dehydrogenase: 122058121, 122063315, 122070667, 122091408.
7. Succinyl-CoA <=> Succinate. GTP + Succinate + CoA <=> GDP + Orthophosphate + Succinyl-CoA (R00432, EC 6.2.1.4). Catalysed by succinyl-CoA synthetase alpha subunit: 122067921, 122071774; succinyl-CoA synthetase beta subunit: 122088949, 122090934. Alternatively: ITP + Succinate + CoA <=> IDP + Orthophosphate + Succinyl-CoA (R00727, EC 6.2.1.4). Catalysed by succinyl-CoA synthetase alpha subunit: 122067921, 122071774; succinyl-CoA synthetase beta subunit: 122088949, 122090934.
8. Succinate <=> Fumarate. Quinone + Succinate <=> Hydroquinone + Fumarate (R02164, EC 1.3.5.1). Catalysed by succinate dehydrogenase (ubiquinone) flavoprotein subunit: 122073838; succinate dehydrogenase (ubiquinone) iron-sulfur subunit: 122074322, 122077402.
9. Fumarate <=> (S)-Malate. (S)-Malate <=> Fumarate + H2O (R01082, EC 4.2.1.2). Catalysed by fumarate hydratase, class II: 122061642.
10. (S)-Malate <=> Oxaloacetate. Reaction R00342 (122081728, 122086045, 122088862, 122059616, 122059681, 122071089, 122084660, 122089263, 122092708), as in step 4 of reaction sequence 5.

## Reaction sequence 13 (genes listed for only part of it)
1. Propanoyl-CoA => Propenoyl-CoA. Propanoyl-CoA + Oxygen <=> Propenoyl-CoA + Hydrogen peroxide (R12356, EC 1.3.3.6). Catalysed by acyl-CoA oxidase: 122082081, 122089241, 122092067, 122092068.
2. Propenoyl-CoA => 3-Hydroxypropionyl-CoA. Reaction R03045. No gene is listed for this step.
3. 3-Hydroxypropionyl-CoA => 3-Hydroxypropanoate. 3-Hydroxypropanoate + CoA <=> 3-Hydroxypropionyl-CoA + H2O (R03158, EC 3.1.2.4). Catalysed by 3-hydroxyisobutyryl-CoA hydrolase: 122060231, 122060660, 122070472, 122070479, 122070529, 122070979, 122080910, 122083683, 122083731, 122086091, 122087439, 122094052.
4. 3-Hydroxypropanoate => 3-Oxopropanoate. 3-Hydroxypropanoate + NAD+ <=> 3-Oxopropanoate + NADH + H+ (R01608, EC 1.1.1.59). Catalysed by 3-hydroxyisobutyrate/3-hydroxypropionate dehydrogenase: 122078165.
5. 3-Oxopropanoate => Acetyl-CoA. 3-Oxopropanoate + CoA + NAD+ <=> Acetyl-CoA + CO2 + NADH + H+ (R00705, EC 1.2.1.18, 1.2.1.27). Catalysed by malonate-semialdehyde dehydrogenase (acetylating) / methylmalonate-semialdehyde dehydrogenase: 122085097. Alternatively: 3-Oxopropanoate + CoA + NADP+ <=> Acetyl-CoA + CO2 + NADPH + H+ (R00706, EC 1.2.1.18). Catalysed by malonate-semialdehyde dehydrogenase (acetylating) / methylmalonate-semialdehyde dehydrogenase: 122085097.

## Further reactions
Acetyl-CoA => Malonyl-CoA. ATP + Acetyl-CoA + HCO3- <=> ADP + Orthophosphate + Malonyl-CoA (R00742, EC 6.4.1.2). Catalysed by acetyl-CoA carboxylase, biotin carboxylase subunit: 122071688; acetyl-CoA carboxylase carboxyl transferase subunit beta: accD (20832706); acetyl-CoA carboxylase biotin carboxyl carrier protein: 122068458, 122071661, 122077164.
Succinate semialdehyde <=> 4-Hydroxybutanoic acid. 4-Hydroxybutanoic acid + NADP+ <=> Succinate semialdehyde + H+ + NADPH (R09281, EC 1.1.1.-). Catalysed by glyoxylate/succinic semialdehyde reductase: 122083449, 122083688.
Acetoacetyl-CoA <=> Acetyl-CoA. 2 Acetyl-CoA <=> CoA + Acetoacetyl-CoA (R00238, EC 2.3.1.9). Catalysed by acetyl-CoA C-acetyltransferase: 122070379, 122076681.
Acetate => Acetyl-CoA. ATP + Acetate + CoA <=> AMP + Diphosphate + Acetyl-CoA (R00235, EC 6.2.1.1). Catalysed by acetyl-CoA synthetase: 122076586; acetate/butyrate---CoA ligase: 122058458.
Formate + Tetrahydrofolate => 10-Formyltetrahydrofolate. Tetrahydrofolate + Formate + ATP <=> ADP + Orthophosphate + 10-Formyltetrahydrofolate (R00943, EC 6.3.4.3). Catalysed by formate--tetrahydrofolate ligase: 122089823.
10-Formyltetrahydrofolate => 5,10-Methenyltetrahydrofolate. 5,10-Methenyltetrahydrofolate + H2O <=> 10-Formyltetrahydrofolate + H+ (R01655, EC 3.5.4.9). Catalysed by methylenetetrahydrofolate dehydrogenase (NADP+) / methenyltetrahydrofolate cyclohydrolase: 122056973, 122075588, 122085114.
5,10-Methenyltetrahydrofolate => 5,10-Methylenetetrahydrofolate. 5,10-Methylenetetrahydrofolate + NADP+ <=> 5,10-Methenyltetrahydrofolate + NADPH (R01220, EC 1.5.1.5). Catalysed by methylenetetrahydrofolate dehydrogenase (NADP+) / methenyltetrahydrofolate cyclohydrolase: 122056973, 122075588, 122085114.
5,10-Methylenetetrahydrofolate => 5-Methyltetrahydrofolate. 5-Methyltetrahydrofolate + NAD+ <=> 5,10-Methylenetetrahydrofolate + NADH + H+ (R07168, EC 1.5.1.54). Catalysed by methylenetetrahydrofolate reductase (NADH): 122066536, 122089196.
Oxaloacetate => Phosphoenolpyruvate. ATP + Oxaloacetate <=> ADP + Phosphoenolpyruvate + CO2 (R00341, EC 4.1.1.49). Catalysed by phosphoenolpyruvate carboxykinase (ATP): 122084957, 122088894, 122090034.
D-Ribose 5-phosphate <=> 5-Phospho-alpha-D-ribose 1-diphosphate. ATP + D-Ribose 5-phosphate <=> AMP + 5-Phospho-alpha-D-ribose 1-diphosphate (R01049, EC 2.7.6.1). Catalysed by ribose-phosphate pyrophosphokinase: 122058204, 122060044.
2-Oxoglutarate <=> L-Glutamate. L-Glutamate + NADP+ + H2O <=> 2-Oxoglutarate + Ammonia + NADPH + H+ (R00248, EC 1.4.1.3). Catalysed by glutamate dehydrogenase (NAD(P)+): 122061184, 122073072, 122090485.
Pyruvate => Acetyl-CoA. Pyruvate + CoA + NAD+ <=> Acetyl-CoA + CO2 + NADH + H+ (R00209, EC 1.2.1.104). Catalysed by pyruvate dehydrogenase E1 component subunit alpha: 122061830, 122076877, 122082804, 122085751; pyruvate dehydrogenase E1 component subunit beta: 122077116, 122077149, 122080389, 122089287; dihydrolipoyl dehydrogenase: 122058121, 122063315, 122070667, 122091408; pyruvate dehydrogenase E2 component (dihydrolipoyllysine-residue acetyltransferase): 122063190, 122063287, 122065664, 122072717, 122089405.
Butanoyl-CoA => Crotonoyl-CoA. Butanoyl-CoA + FAD <=> FADH2 + Crotonoyl-CoA (R01175, EC 1.3.3.6). Catalysed by acyl-CoA oxidase: 122082081, 122089241, 122092067, 122092068.
(S)-3-Hydroxybutanoyl-CoA <=> Acetoacetyl-CoA. (S)-3-Hydroxybutanoyl-CoA + NADP+ <=> Acetoacetyl-CoA + NADPH + H+ (R01976, EC 1.1.1.157). Catalysed by 3-hydroxybutyryl-CoA dehydrogenase: 122093925.
D-Glyceraldehyde 3-phosphate => 3-Phospho-D-glycerate. D-Glyceraldehyde 3-phosphate + NADP+ + H2O <=> 3-Phospho-D-glycerate + NADPH + H+ (R01058, EC 1.2.1.9). Catalysed by glyceraldehyde-3-phosphate dehydrogenase (NADP+): 122082681, 122086655.
2-Oxoglutarate => Succinyl-CoA. 2-Oxoglutarate + CoA + NAD+ <=> Succinyl-CoA + CO2 + NADH + H+ (R08549, EC 1.2.1.105). Catalysed by 2-oxoglutarate dehydrogenase E1 component: 122060228, 122086022; dihydrolipoyl dehydrogenase: 122058121, 122063315, 122070667, 122091408; 2-oxoglutarate dehydrogenase E2 component (dihydrolipoamide succinyltransferase): 122056957, 122059646.
alpha-D-Glucose 6-phosphate <=> beta-D-Fructose 6-phosphate (R02740, EC 5.3.1.9). Catalysed by glucose-6-phosphate isomerase: 122076978, 122093592.
L-Serine => Ammonia + Pyruvate. L-Serine <=> Pyruvate + Ammonia (R00220, EC 4.3.1.19). Catalysed by threonine dehydratase: 122058420.
Formate => CO2. Formate + NAD+ <=> H+ + CO2 + NADH (R00519, EC 1.17.1.9). Catalysed by formate dehydrogenase: 122069409, 122077066, 122077067.
D-Gluconic acid => 6-Phospho-D-gluconate. ATP + D-Gluconic acid <=> ADP + 6-Phospho-D-gluconate (R01737, EC 2.7.1.12). Catalysed by gluconokinase: 122063141.
Formaldehyde => Formate. S-Formylglutathione + H2O <=> Formate + Glutathione (R00527, EC 3.1.2.12). Catalysed by S-formylglutathione hydrolase: 122089284.
Formaldehyde => Formate. S-(Hydroxymethyl)glutathione + NAD+ <=> S-Formylglutathione + NADH + H+ (R06983, EC 1.1.1.284). Catalysed by S-(hydroxymethyl)glutathione dehydrogenase / alcohol dehydrogenase: 122057663, 122070139, 122081262, 122083106, 122083568, 122084601, 122085401, 122085878.
Formamide => Formate + Ammonia. Formamide + H2O <=> Formate + Ammonia (R00524, EC 3.5.1.49). Catalysed by formamidase: 122061889, 122061891, 122062117, 122078245, 122080767, 122083493, 122084237.

Name of this pathway: Carbon metabolism - Macadamia integrifolia (macadamia nut)
KEGG pathway ming01200
Class: Pathway map

Carbon metabolism is the most basic aspect of life. This map presents an overall view of central carbon metabolism, where the number of carbons is shown for each compound denoted by a circle, excluding a cofactor (CoA, CoM, THF, or THMPT) that is replaced by an asterisk. The map contains carbon utilization pathways of glycolysis (map00010), pentose phosphate pathway (map00030), and citrate cycle (map00020), and six known carbon fixation pathways (map00710 and map00720) as well as some pathways of methane metabolism (map00680). The six carbon fixation pathways are: (1) reductive pentose phosphate cycle (Calvin cycle) in plants and cyanobacteria that perform oxygenic photosynthesis, (2) reductive citrate cycle in photosynthetic green sulfur bacteria and some chemolithoautotrophs, (3) 3-hydroxypropionate bi-cycle in photosynthetic green nonsulfur bacteria, two variants of 4-hydroxybutyrate pathways in Crenarchaeota called (4) hydroxypropionate-hydroxybutyrate cycle and (5) dicarboxylate-hydroxybutyrate cycle, and (6) reductive acetyl-CoA pathway in methanogenic bacteria.

## Modules complete in this genome
Serine biosynthesis, glycerate-3P => serine (M00020)
Cysteine biosynthesis, serine => cysteine (M00021)
Citrate cycle, first carbon oxidation, oxaloacetate => 2-oxoglutarate (M00010)
Glyoxylate cycle (M00012)
Glycolysis, core module involving three-carbon compounds (M00002)
Pentose phosphate pathway (Pentose phosphate cycle) (M00004)
PRPP biosynthesis, ribose-5P => PRPP (M00005)
Pentose phosphate pathway, oxidative phase, glucose-6P => ribulose-5P (M00006)
Glycolysis (Embden-Meyerhof pathway), glucose => pyruvate (M00001)
Pentose phosphate pathway, non-oxidative phase, fructose-6P => ribose-5P (M00007)
C4-dicarboxylic acid cycle, phosphoenolpyruvate carboxykinase type (M00170)
C4-dicarboxylic acid cycle, NAD - malic enzyme type (M00171)
C4-dicarboxylic acid cycle, NADP - malic enzyme type (M00172)
Glycine cleavage system (M00621)
Photorespiration (M00532)
CAM (Crassulacean acid metabolism), dark (M00168)
Pyruvate oxidation, pyruvate => acetyl-CoA (M00307)
Reductive pentose phosphate cycle (Calvin cycle) (M00165)
CAM (Crassulacean acid metabolism), light (M00169)
